Pathway: Metabolic pathways - Streptomyces cynarae (part 3 of 9)
KEGG pathway scyn01100
Organism: Streptomyces cynarae (Prokaryotes > Bacteria > Actinomycetota > Streptomyces)
Genes are placed on KEGG's reference pathway by orthology. The organism may not use every step.

## Methionine degradation (module M00035, complete in this genome)
Step 4: L-Serine + L-Homocysteine <=> L-Cystathionine. L-Serine + L-Homocysteine <=> L-Cystathionine + H2O (R01290, EC 4.2.1.22). Catalysed by cystathionine beta-synthase: N8I84_16935.

## Adenine ribonucleotide biosynthesis, IMP => ADP,ATP (module M00049, complete in this genome)
Step 1: IMP <=> N6-(1,2-Dicarboxyethyl)-AMP. GTP + IMP + L-Aspartate <=> GDP + Orthophosphate + N6-(1,2-Dicarboxyethyl)-AMP (R01135, EC 6.3.4.4). Catalysed by adenylosuccinate synthase: N8I84_21960.
Step 2: N6-(1,2-Dicarboxyethyl)-AMP <=> AMP. N6-(1,2-Dicarboxyethyl)-AMP <=> Fumarate + AMP (R01083, EC 4.3.2.2). Catalysed by adenylosuccinate lyase: purB.
Step 3: AMP <=> ADP. ATP + AMP <=> 2 ADP (R00127, EC 2.7.4.3). Catalysed by adenylate kinase: N8I84_24010.
Step 4: ADP <=> ATP. ATP + NDP <=> ADP + Nucleoside triphosphate (R00331, EC 2.7.4.6). Catalysed by nucleoside-diphosphate kinase: ndk.

## Glycine cleavage system (module M00621, complete in this genome)
Step 1: Glycine + Lipoylprotein <=> [Protein]-S8-aminomethyldihydrolipoyllysine + CO2 (R03425, EC 1.4.4.2). Catalysed by glycine cleavage system P protein (glycine dehydrogenase): gcvP (N8I84_07480).
Step 2: [Protein]-S8-aminomethyldihydrolipoyllysine + Tetrahydrofolate <=> Dihydrolipoylprotein + 5,10-Methylenetetrahydrofolate + Ammonia (R04125, EC 2.1.2.10). Catalysed by glycine cleavage system T protein (aminomethyltransferase): gcvT (N8I84_27665).
Step 3: Dihydrolipoylprotein <=> Lipoylprotein. Dihydrolipoylprotein + NAD+ <=> Lipoylprotein + NADH + H+ (R03815, EC 1.8.1.4). Catalysed by dihydrolipoyl dehydrogenase: lpdA.
Step 4: From the substrate of step 2: Glycine + Tetrahydrofolate <=> Ammonia + 5,10-Methylenetetrahydrofolate. Glycine + Tetrahydrofolate + NAD+ <=> 5,10-Methylenetetrahydrofolate + Ammonia + CO2 + NADH + H+ (R01221, EC 1.4.1.27). Catalysed by glycine cleavage system P protein (glycine dehydrogenase): gcvP; dihydrolipoyl dehydrogenase: lpdA; glycine cleavage system T protein (aminomethyltransferase): gcvT; glycine cleavage system H protein: gcvH (N8I84_27660).

## Galactose degradation, Leloir pathway, galactose => alpha-D-glucose-1P (module M00632, complete in this genome)
Step 1: D-Galactose <=> alpha-D-Galactose (R10619, EC 5.1.3.3). Catalysed by aldose 1-epimerase: N8I84_13275, N8I84_13355, N8I84_18090, N8I84_21880.
Step 2: alpha-D-Galactose <=> alpha-D-Galactose 1-phosphate. ATP + alpha-D-Galactose <=> ADP + alpha-D-Galactose 1-phosphate (R01092, EC 2.7.1.6). Catalysed by galactokinase: galK (N8I84_17280).
Step 3: alpha-D-Galactose 1-phosphate + UDP-glucose <=> UDP-alpha-D-galactose + D-Glucose 1-phosphate. UDP-glucose + alpha-D-Galactose 1-phosphate <=> D-Glucose 1-phosphate + UDP-alpha-D-galactose (R00955, EC 2.7.7.12). Catalysed by UDPglucose--hexose-1-phosphate uridylyltransferase: galT (N8I84_17290).
Step 4: UDP-alpha-D-galactose <=> UDP-glucose. UDP-glucose <=> UDP-alpha-D-galactose (R00291, EC 5.1.3.2). Catalysed by UDP-glucose 4-epimerase: galE (N8I84_16420), galE (N8I84_17285), N8I84_22935, galE (N8I84_34205).

## Leucine biosynthesis, 2-oxoisovalerate => 2-oxoisocaproate (module M00432, complete in this genome)
Step 1: 3-Methyl-2-oxobutanoic acid + Acetyl-CoA <=> alpha-Isopropylmalate. alpha-Isopropylmalate + CoA <=> Acetyl-CoA + 3-Methyl-2-oxobutanoic acid + H2O (R01213, EC 2.3.3.13). Catalysed by 2-isopropylmalate synthase: leuA (N8I84_13460), leuA (N8I84_13805), cimA (N8I84_27975).
Step 2: alpha-Isopropylmalate => (2R,3S)-3-Isopropylmalate. alpha-Isopropylmalate <=> 2-Isopropylmaleate + H2O (R03968, EC 4.2.1.33). Catalysed by 3-isopropylmalate/(R)-2-methylmalate dehydratase large subunit: leuC (N8I84_28110); 3-isopropylmalate/(R)-2-methylmalate dehydratase small subunit: leuD (N8I84_28115). Then: (2R,3S)-3-Isopropylmalate <=> 2-Isopropylmaleate + H2O (R04001, EC 4.2.1.33). Catalysed by 3-isopropylmalate/(R)-2-methylmalate dehydratase large subunit: leuC; 3-isopropylmalate/(R)-2-methylmalate dehydratase small subunit: leuD.
Step 3: (2R,3S)-3-Isopropylmalate <=> 4-Methyl-2-oxopentanoate. (2R,3S)-3-Isopropylmalate + NAD+ <=> (2S)-2-Isopropyl-3-oxosuccinate + NADH + H+ (R04426, EC 1.1.1.85). Catalysed by 3-isopropylmalate dehydrogenase: N8I84_27960. Then: 4-Methyl-2-oxopentanoate + CO2 <=> (2S)-2-Isopropyl-3-oxosuccinate (R01652). Non-enzymatic.

## Lipoic acid biosynthesis, plants and bacteria, octanoyl-ACP => dihydrolipoyl-E2/H (module M00881, complete in this genome)
Step 1: Octanoyl-[acp] <=> [Lipoyl-carrier protein E2]-N6-octanoyl-L-lysine. Octanoyl-[acp] + Lipoyl-carrier protein E2 <=> [Lipoyl-carrier protein E2]-N6-octanoyl-L-lysine + Acyl-carrier protein (R12427, EC 2.3.1.181). Catalysed by lipoyl(octanoyl) transferase: lipB (N8I84_12160), lipB (N8I84_29920).
Step 2: [Lipoyl-carrier protein E2]-N6-octanoyl-L-lysine <=> Enzyme N6-(dihydrolipoyl)lysine. [Lipoyl-carrier protein E2]-N6-octanoyl-L-lysine + [Fe-S] cluster scaffold protein carrying a [4Fe-4S]2+ cluster + 2 S-Adenosyl-L-methionine + 2 Reduced [2Fe-2S] ferredoxin + 8 H+ <=> Enzyme N6-(dihydrolipoyl)lysine + [Fe-S] cluster scaffold protein + 2 Hydrogen sulfide + 4 Fe2+ + 2 L-Methionine + 2 5'-Deoxyadenosine + 2 Oxidized [2Fe-2S] ferredoxin (R12423, EC 2.8.1.8). Catalysed by lipoyl synthase: lipA (N8I84_12165).
Step 3: From the substrate of step 1: Octanoyl-[acp] <=> [Glycine cleavage system H]-N6-octanoyl-L-lysine. Octanoyl-[acp] + Glycine cleavage system H <=> [Glycine cleavage system H]-N6-octanoyl-L-lysine + Acyl-carrier protein (R12428, EC 2.3.1.181). Catalysed by lipoyl(octanoyl) transferase: lipB.
Step 4: [Glycine cleavage system H]-N6-octanoyl-L-lysine <=> Dihydrolipoylprotein. [Glycine cleavage system H]-N6-octanoyl-L-lysine + [Fe-S] cluster scaffold protein carrying a [4Fe-4S]2+ cluster + 2 S-Adenosyl-L-methionine + 2 Reduced [2Fe-2S] ferredoxin + 8 H+ <=> Dihydrolipoylprotein + [Fe-S] cluster scaffold protein + 2 Hydrogen sulfide + 4 Fe2+ + 2 L-Methionine + 2 5'-Deoxyadenosine + 2 Oxidized [2Fe-2S] ferredoxin (R12424, EC 2.8.1.8). Catalysed by lipoyl synthase: lipA.

## Proline metabolism (module M00972, complete in this genome)
Step 1: L-Ornithine <=> L-Glutamate 5-semialdehyde. L-Ornithine + 2-Oxoglutarate <=> L-Glutamate 5-semialdehyde + L-Glutamate (R00667, EC 2.6.1.13). Catalysed by ornithine--oxo-acid transaminase: rocD (N8I84_06700), N8I84_34290.
Step 2: L-Glutamate 5-semialdehyde <=> (S)-1-Pyrroline-5-carboxylate. L-Glutamate 5-semialdehyde <=> (S)-1-Pyrroline-5-carboxylate + H2O (R03314). Non-enzymatic.
Step 3: (S)-1-Pyrroline-5-carboxylate <=> L-Proline. L-Proline + NAD+ <=> (S)-1-Pyrroline-5-carboxylate + NADH + H+ (R01248, EC 1.5.1.2). Catalysed by pyrroline-5-carboxylate reductase: proC (N8I84_22870). Alternatively: L-Proline + NADP+ <=> (S)-1-Pyrroline-5-carboxylate + NADPH + H+ (R01251, EC 1.5.1.2). Catalysed by pyrroline-5-carboxylate reductase: proC.
Step 4: L-Proline <=> (S)-1-Pyrroline-5-carboxylate. L-Proline + Quinone <=> (S)-1-Pyrroline-5-carboxylate + Hydroquinone (R01253, EC 1.5.5.2). Catalysed by proline dehydrogenase: N8I84_27935.

## Guanine ribonucleotide degradation, GMP => Urate (module M00959, complete in this genome)
Step 1: GMP <=> Guanosine. GMP + H2O <=> Guanosine + Orthophosphate (R01227, EC 3.1.3.5). Catalysed by 5'-nucleotidase: N8I84_19430; 5'-nucleotidase: N8I84_15650.
Step 2: Guanosine <=> Guanine. Guanosine + Orthophosphate <=> Guanine + alpha-D-Ribose 1-phosphate (R02147, EC 2.4.2.1). Catalysed by purine-nucleoside phosphorylase: N8I84_24960; purine-nucleoside/S-methyl-5'-thioadenosine phosphorylase / adenosine deaminase: pgeF.
Step 3: Guanine <=> Xanthine. Guanine + H2O <=> Xanthine + Ammonia (R01676, EC 3.5.4.3). Catalysed by guanine deaminase: N8I84_14640.
Step 4: Xanthine <=> Urate. Reaction R02103 (N8I84_17865, N8I84_32925, N8I84_17870, N8I84_32920, N8I84_17875, N8I84_32915), as in step 1 of module M00546.

## Serine biosynthesis, glycerate-3P => serine (module M00020, complete in this genome)
Step 1: 3-Phospho-D-glycerate <=> 3-Phosphonooxypyruvate. 3-Phospho-D-glycerate + NAD+ <=> 3-Phosphonooxypyruvate + NADH + H+ (R01513, EC 1.1.1.95). Catalysed by D-3-phosphoglycerate dehydrogenase / 2-oxoglutarate reductase: N8I84_14435, serA (N8I84_27910).
Step 2: 3-Phosphonooxypyruvate <=> O-Phospho-L-serine. O-Phospho-L-serine + 2-Oxoglutarate <=> 3-Phosphonooxypyruvate + L-Glutamate (R04173, EC 2.6.1.52). Catalysed by phosphoserine aminotransferase: serC (N8I84_18640).
Step 3: O-Phospho-L-serine <=> L-Serine. O-Phospho-L-serine + H2O <=> L-Serine + Orthophosphate (R00582, EC 3.1.3.3). Catalysed by phosphoserine phosphatase: serB (N8I84_10045).

## C10-C20 isoprenoid biosynthesis, bacteria (module M00364, complete in this genome)
Step 1: Dimethylallyl diphosphate + Isopentenyl diphosphate <=> Geranyl diphosphate. Dimethylallyl diphosphate + Isopentenyl diphosphate <=> Diphosphate + Geranyl diphosphate (R01658, EC 2.5.1.1). Catalysed by geranylgeranyl diphosphate synthase, type I: N8I84_02770, N8I84_26515, N8I84_34260.
Step 2: Geranyl diphosphate + Isopentenyl diphosphate <=> trans,trans-Farnesyl diphosphate. Geranyl diphosphate + Isopentenyl diphosphate <=> Diphosphate + trans,trans-Farnesyl diphosphate (R02003, EC 2.5.1.10). Catalysed by geranylgeranyl diphosphate synthase, type I: N8I84_02770, N8I84_26515, N8I84_34260.
Step 3: trans,trans-Farnesyl diphosphate + Isopentenyl diphosphate <=> Geranylgeranyl diphosphate. trans,trans-Farnesyl diphosphate + Isopentenyl diphosphate <=> Diphosphate + Geranylgeranyl diphosphate (R02061, EC 2.5.1.29). Catalysed by geranylgeranyl diphosphate synthase, type I: N8I84_02770, N8I84_26515, N8I84_34260.

## Proline biosynthesis, glutamate => proline (module M00015, complete in this genome)
Step 1: L-Glutamate <=> L-Glutamyl 5-phosphate. ATP + L-Glutamate <=> ADP + L-Glutamyl 5-phosphate (R00239, EC 2.7.2.11). Catalysed by glutamate 5-kinase: proB (N8I84_14150).
Step 2: L-Glutamyl 5-phosphate <=> L-Glutamate 5-semialdehyde. L-Glutamate 5-semialdehyde + Orthophosphate + NADP+ <=> L-Glutamyl 5-phosphate + NADPH + H+ (R03313, EC 1.2.1.41). Catalysed by glutamate-5-semialdehyde dehydrogenase: N8I84_14140.
Step 3: L-Glutamate 5-semialdehyde <=> (S)-1-Pyrroline-5-carboxylate. L-Glutamate 5-semialdehyde <=> (S)-1-Pyrroline-5-carboxylate + H2O (R03314). Non-enzymatic.
Step 4: (S)-1-Pyrroline-5-carboxylate <=> L-Proline. Reaction R01251 (proC), as in step 3 of module M00972.

## Betaine biosynthesis, choline => betaine (module M00555, complete in this genome)
Step 1: Choline <=> Betaine aldehyde. Choline + Acceptor <=> Betaine aldehyde + Reduced acceptor (R01025, EC 1.1.99.1). Catalysed by choline dehydrogenase: betA (N8I84_06805).
Step 2: Betaine aldehyde <=> Betaine. Betaine aldehyde + NAD+ + H2O <=> Betaine + NADH + 2 H+ (R02565, EC 1.2.1.8). Catalysed by betaine-aldehyde dehydrogenase: N8I84_24545, N8I84_28555, N8I84_28600. Alternatively: Betaine aldehyde + NADP+ + H2O <=> Betaine + NADPH + 2 H+ (R02566, EC 1.2.1.8). Catalysed by betaine-aldehyde dehydrogenase: N8I84_24545, N8I84_28555, N8I84_28600.

## GDP-Man biosynthesis, Fru-6P => GDP-Man (module M01000, complete in this genome)
Step 1: D-Fructose 6-phosphate <=> D-Mannose 6-phosphate. D-Mannose 6-phosphate <=> D-Fructose 6-phosphate (R00772, EC 5.3.1.8). Catalysed by mannose-6-phosphate isomerase: manA (N8I84_16615).
Step 2: D-Mannose 6-phosphate <=> D-Mannose 1-phosphate (R01818, EC 5.4.2.8). Catalysed by phosphomannomutase: N8I84_16630, N8I84_24955; mannose-1-phosphate guanylyltransferase / phosphomannomutase: N8I84_07530.
Step 3: D-Mannose 1-phosphate <=> GDP-mannose. GTP + D-Mannose 1-phosphate <=> Diphosphate + GDP-mannose (R00885, EC 2.7.7.13). Catalysed by mannose-1-phosphate guanylyltransferase: N8I84_16680, N8I84_24085; mannose-1-phosphate guanylyltransferase / phosphomannomutase: N8I84_07530.

## GABA biosynthesis, eukaryotes, putrescine => GABA (module M00135, complete in this genome)
Step 1: Putrescine <=> N-Acetylputrescine. Reaction R01156. No gene is listed for this step.
Step 2: N-Acetylputrescine <=> N4-Acetylaminobutanal. N-Acetylputrescine + H2O + Oxygen <=> N4-Acetylaminobutanal + Ammonia + Hydrogen peroxide (R04025, EC 1.4.3.4). Catalysed by monoamine oxidase: N8I84_30900, N8I84_36270.
Step 3: N4-Acetylaminobutanal <=> 4-Acetamidobutanoate. N4-Acetylaminobutanal + NAD+ + H2O <=> 4-Acetamidobutanoate + NADH + H+ (R05050, EC 1.2.1.3). Catalysed by aldehyde dehydrogenase (NAD+): N8I84_03610, N8I84_06020, N8I84_09395, N8I84_12915, N8I84_22545, N8I84_24940.
Step 4: 4-Acetamidobutanoate <=> 4-Aminobutanoate. Reaction R01987. No gene is listed for this step.

## Phosphate acetyltransferase-acetate kinase pathway, acetyl-CoA => acetate (module M00579, complete in this genome)
Step 1: Acetyl-CoA <=> Acetyl phosphate. Acetyl-CoA + Orthophosphate <=> CoA + Acetyl phosphate (R00230, EC 2.3.1.8). Catalysed by phosphate acetyltransferase: pta (N8I84_27395).
Step 2: Acetyl phosphate <=> Acetate. ATP + Acetate <=> ADP + Acetyl phosphate (R00315, EC 2.7.2.1). Catalysed by acetate kinase: N8I84_27390, N8I84_35550.

## GDP-L-Fuc biosynthesis, GDP-Man => GDP-L-Fuc (module M01016, complete in this genome)
Step 1: GDP-mannose <=> GDP-4-dehydro-6-deoxy-D-mannose. GDP-mannose <=> GDP-4-dehydro-6-deoxy-D-mannose + H2O (R00888, EC 4.2.1.47). Catalysed by GDPmannose 4,6-dehydratase: gmd (N8I84_21630).
Step 2: GDP-4-dehydro-6-deoxy-D-mannose <=> GDP-L-fucose. GDP-L-fucose + NADP+ <=> GDP-4-dehydro-6-deoxy-D-mannose + NADPH + H+ (R05692, EC 1.1.1.271). Catalysed by GDP-L-fucose synthase: N8I84_21625.

## Reductive citrate cycle (Arnon-Buchanan cycle) (module M00173, partly present)
Step 1: Acetyl-CoA <=> Pyruvate. 2 Reduced ferredoxin + Acetyl-CoA + CO2 + 2 H+ <=> 2 Oxidized ferredoxin + Pyruvate + CoA (R01196, EC 1.2.7.11). Catalysed by 2-oxoglutarate/2-oxoacid ferredoxin oxidoreductase subunit alpha: N8I84_23565; 2-oxoglutarate/2-oxoacid ferredoxin oxidoreductase subunit beta: N8I84_23560.
Step 2: Pyruvate <=> Phosphoenolpyruvate. ATP + Pyruvate + Orthophosphate <=> AMP + Phosphoenolpyruvate + Diphosphate (R00206, EC 2.7.9.1). Catalysed by pyruvate, orthophosphate dikinase: ppdK (N8I84_13600).
Step 3: Phosphoenolpyruvate <=> Oxaloacetate. Orthophosphate + Oxaloacetate <=> H2O + Phosphoenolpyruvate + CO2 (R00345, EC 4.1.1.31). Catalysed by phosphoenolpyruvate carboxylase: ppc (N8I84_17240).
Step 4: Oxaloacetate <=> (S)-Malate. Reaction R00342 (N8I84_24535), as in step 10 of module M00009.
Step 5: (S)-Malate <=> Fumarate. Reaction R01082 (N8I84_25550, N8I84_25545), as in step 9 of module M00009.
Step 6: Fumarate <=> Succinate. Reaction R02164 (N8I84_05590, sdhA, N8I84_25720, N8I84_05585, N8I84_24670, N8I84_25715, N8I84_05595, sdhC, N8I84_24680), as in step 8 of module M00009.
Step 7: Succinate <=> Succinyl-CoA. Reaction R00405 (sucD, sucC), as in step 7 of module M00009.
Step 8: Succinyl-CoA <=> 2-Oxoglutarate. Reaction R01197 (N8I84_23565, N8I84_23560), as in the alternative to steps 4-5 of module M00009.
Step 9: 2-Oxoglutarate <=> Isocitrate. Reaction R00267 (N8I84_06305), as in step 3 of module M00009.
Step 10: Isocitrate <=> cis-Aconitate. Reaction R01900 (acnA), as in step 2 of module M00009.
Step 11: cis-Aconitate <=> Citrate. Reaction R01325 (acnA), as in step 2 of module M00009.
Step 12: Citrate <=> (3S)-Citryl-CoA. Reaction R01322. No gene is listed for this step.
Step 13: (3S)-Citryl-CoA <=> Oxaloacetate + Acetyl-CoA. Reaction R00354. No gene is listed for this step.

## Tetrahydrofolate biosynthesis, GTP => THF (module M00126, partly present)
Step 1: GTP <=> Formamidopyrimidine nucleoside triphosphate. GTP + H2O <=> Formamidopyrimidine nucleoside triphosphate (R00428, EC 3.5.4.16). Catalysed by GTP cyclohydrolase IA: folE (N8I84_22605), folE (N8I84_38355).
Step 2: Formamidopyrimidine nucleoside triphosphate <=> 2,5-Diaminopyrimidine nucleoside triphosphate. Formamidopyrimidine nucleoside triphosphate + H2O <=> 2,5-Diaminopyrimidine nucleoside triphosphate + Formate (R05046, EC 3.5.4.16). Catalysed by GTP cyclohydrolase IA: folE.
Step 3: 2,5-Diaminopyrimidine nucleoside triphosphate <=> 2,5-Diamino-6-(5'-triphosphoryl-3',4'-trihydroxy-2'-oxopentyl)-amino-4-oxopyrimidine (R05048, EC 3.5.4.16). Catalysed by GTP cyclohydrolase IA: folE.
Step 4: 2,5-Diamino-6-(5'-triphosphoryl-3',4'-trihydroxy-2'-oxopentyl)-amino-4-oxopyrimidine <=> 7,8-Dihydroneopterin 3'-triphosphate. 7,8-Dihydroneopterin 3'-triphosphate + H2O <=> 2,5-Diamino-6-(5'-triphosphoryl-3',4'-trihydroxy-2'-oxopentyl)-amino-4-oxopyrimidine (R04639, EC 3.5.4.16). Catalysed by GTP cyclohydrolase IA: folE.
Step 5: 7,8-Dihydroneopterin 3'-triphosphate <=> Dihydroneopterin phosphate. Reaction R04638. No gene is listed for this step.
Step 6: Dihydroneopterin phosphate <=> 7,8-Dihydroneopterin. Reaction R04621. No gene is listed for this step.
Alternative to steps 5-6: 7,8-Dihydroneopterin 3'-triphosphate <=> 7,8-Dihydroneopterin. 7,8-Dihydroneopterin 3'-triphosphate + 3 H2O <=> 7,8-Dihydroneopterin + 3 Orthophosphate (R04620, EC 3.1.3.1). Catalysed by alkaline phosphatase D: N8I84_07030, N8I84_11550, family.
Step 7: 7,8-Dihydroneopterin <=> 6-(Hydroxymethyl)-7,8-dihydropterin. 7,8-Dihydroneopterin <=> Glycolaldehyde + 6-(Hydroxymethyl)-7,8-dihydropterin (R03504, EC 4.1.2.25). Catalysed by 7,8-dihydroneopterin aldolase/epimerase/oxygenase: folB (N8I84_22620).
Step 8: 6-(Hydroxymethyl)-7,8-dihydropterin <=> 6-Hydroxymethyl-7,8-dihydropterin diphosphate. ATP + 6-(Hydroxymethyl)-7,8-dihydropterin <=> AMP + 6-Hydroxymethyl-7,8-dihydropterin diphosphate (R03503, EC 2.7.6.3). Catalysed by 2-amino-4-hydroxy-6-hydroxymethyldihydropteridine diphosphokinase: folK (N8I84_22615).
Step 9: From the product of step 7: 6-(Hydroxymethyl)-7,8-dihydropterin <=> Dihydropteroate. 6-(Hydroxymethyl)-7,8-dihydropterin + 4-Aminobenzoate <=> Dihydropteroate + H2O (R03066, EC 2.5.1.15). Catalysed by dihydropteroate synthase: folP (N8I84_22630), folP (N8I84_25905).
Step 10: From the product of step 8: 6-Hydroxymethyl-7,8-dihydropterin diphosphate <=> Dihydropteroate. 6-Hydroxymethyl-7,8-dihydropterin diphosphate + 4-Aminobenzoate <=> Diphosphate + Dihydropteroate (R03067, EC 2.5.1.15). Catalysed by dihydropteroate synthase: folP.
Step 11: Dihydropteroate <=> Dihydrofolate. ATP + Dihydropteroate + L-Glutamate <=> ADP + Orthophosphate + Dihydrofolate (R02237, EC 6.3.2.12, 6.3.2.17). Catalysed by dihydrofolate synthase / folylpolyglutamate synthase: N8I84_14285.
Step 12: Dihydrofolate <=> Tetrahydrofolate. Reaction R00936 or R00939. No gene is listed for this step.

## Cobalamin biosynthesis, anaerobic, uroporphyrinogen III => sirohydrochlorin => cobyrinate a,c-diamide (module M00924, partly present)
Step 1: Uroporphyrinogen III <=> Precorrin 2. Reaction R03194 (cobA, N8I84_22980), as in step 6 of module M00846.
Step 2: Precorrin 2 <=> Sirohydrochlorin. Reaction R03947 (cobA), as in step 7 of module M00846.
Step 3: Sirohydrochlorin <=> Cobalt-sirohydrochlorin. Sirohydrochlorin + Cobalt ion <=> Cobalt-sirohydrochlorin + 2 H+ (R05807, EC 4.99.1.3). Catalysed by sirohydrochlorin cobaltochelatase: N8I84_10315.
Step 4: Cobalt-sirohydrochlorin <=> Cobalt-factor III. Cobalt-sirohydrochlorin + S-Adenosyl-L-methionine <=> Cobalt-factor III + S-Adenosyl-L-homocysteine (R05808, EC 2.1.1.151). Catalysed by precorrin-2/cobalt-factor-2 C20-methyltransferase: cobI (N8I84_10285).
Step 5: Cobalt-factor III <=> Cobalt-precorrin 4. Reaction R11580. No gene is listed for this step.
Step 6: Cobalt-precorrin 4 <=> Cobalt-precorrin 5A. Cobalt-precorrin 4 + S-Adenosyl-L-methionine <=> Cobalt-precorrin 5A + S-Adenosyl-L-homocysteine (R05810, EC 2.1.1.271). Catalysed by precorrin-4/cobalt-precorrin-4 C11-methyltransferase: cobM (N8I84_10295).
Step 7: Cobalt-precorrin 5A <=> Cobalt-precorrin 5B. Reaction R07772. No gene is listed for this step.
Step 8: Cobalt-precorrin 5B <=> Cobalt-precorrin 6. Reaction R07773. No gene is listed for this step.
Step 9: Cobalt-precorrin 6 <=> Cobalt-dihydro-precorrin 6. Cobalt-precorrin 6 + NADH + H+ <=> Cobalt-dihydro-precorrin 6 + NAD+ (R05812, EC 1.3.1.106). Catalysed by precorrin-6A/cobalt-precorrin-6A reductase: N8I84_34560.
Step 10: Cobalt-dihydro-precorrin 6 <=> Cobalt-precorrin 7. Cobalt-dihydro-precorrin 6 + S-Adenosyl-L-methionine <=> Cobalt-precorrin 7 + S-Adenosyl-L-homocysteine + CO2 (R07774, EC 2.1.1.196). Catalysed by precorrin-6B C5,15-methyltransferase / cobalt-precorrin-6B C5,C15-methyltransferase: cbiE (N8I84_08505), cbiE (N8I84_10300).
Step 11: Cobalt-precorrin 7 <=> Cobalt-precorrin 8. Cobalt-precorrin 7 + S-Adenosyl-L-methionine <=> Cobalt-precorrin 8 + S-Adenosyl-L-homocysteine (R07775, EC 2.1.1.289). Catalysed by precorrin-6B C5,15-methyltransferase / cobalt-precorrin-6B C5,C15-methyltransferase: cbiE.
Step 12: Cobalt-precorrin 8 <=> Cobyrinate (R05814, EC 5.4.99.60). Catalysed by precorrin-8X/cobalt-precorrin-8 methylmutase: N8I84_10310.
Step 13: Cobyrinate <=> Cob(II)yrinate a,c diamide. Cobyrinate + 2 L-Glutamine + 2 ATP + 2 H2O <=> Cob(II)yrinate a,c diamide + 2 L-Glutamate + 2 ADP + 2 Orthophosphate (R05815, EC 6.3.5.11). Catalysed by cobyrinic acid a,c-diamide synthase: N8I84_10280.

## Lysine degradation, bacteria, L-lysine => glutarate => succinate/acetyl-CoA (module M00957, partly present)
Step 1: L-Lysine <=> 5-Aminopentanamide. L-Lysine + Oxygen <=> 5-Aminopentanamide + CO2 + H2O (R00449, EC 1.13.12.2). Catalysed by lysine 2-monooxygenase: N8I84_07945.
Step 2: 5-Aminopentanamide <=> 5-Aminopentanoate. 5-Aminopentanamide + H2O <=> 5-Aminopentanoate + Ammonia (R02273, EC 3.5.1.30). Catalysed by 5-aminopentanamidase: N8I84_07950.
Step 3: 5-Aminopentanoate <=> 5-Oxopentanoate. 5-Aminopentanoate + 2-Oxoglutarate <=> 5-Oxopentanoate + L-Glutamate (R02274, EC 2.6.1.48). Catalysed by 4-aminobutyrate aminotransferase / (S)-3-amino-2-methylpropionate transaminase / 5-aminovalerate transaminase: gabT.
Step 4: 5-Oxopentanoate <=> Glutarate. 5-Oxopentanoate + NAD+ + H2O <=> Glutarate + NADH + H+ (R02401, EC 1.2.1.20). Catalysed by succinate-semialdehyde dehydrogenase / glutarate-semialdehyde dehydrogenase: N8I84_06095, N8I84_06585, N8I84_09785, N8I84_24345, N8I84_40075.
Step 5: Glutarate + 2-Oxoglutarate <=> (S)-2-Hydroxyglutarate + Succinate. Reaction R12216. No gene is listed for this step.
Step 6: (S)-2-Hydroxyglutarate <=> 2-Oxoglutarate. (S)-2-Hydroxyglutarate + Quinone <=> 2-Oxoglutarate + Hydroquinone (R12217, EC 1.1.5.13). Catalysed by (S)-2-hydroxyglutarate dehydrogenase: lhgO (N8I84_19625).
Step 7: From the product of step 4: Glutarate <=> Glutaryl-CoA. Reaction R13035. No gene is listed for this step.
Step 8: Glutaryl-CoA <=> Crotonoyl-CoA. Glutaryl-CoA + Electron-transferring flavoprotein <=> Crotonoyl-CoA + Reduced electron-transferring flavoprotein + CO2 (R02488, EC 1.3.8.6). Catalysed by glutaryl-CoA dehydrogenase: N8I84_09655.
Step 9: Crotonoyl-CoA <=> (S)-3-Hydroxybutanoyl-CoA. Reaction R03026 (N8I84_03730, N8I84_27575, N8I84_34125), as in step 26 of module M00087.
Step 10: (S)-3-Hydroxybutanoyl-CoA <=> Acetoacetyl-CoA. Reaction R01975 (N8I84_34125), as in step 27 of module M00087.
Step 11: Acetoacetyl-CoA <=> Acetyl-CoA. Reaction R00238 (N8I84_11290, N8I84_12965, N8I84_16945, N8I84_23275, N8I84_27295, N8I84_34120, N8I84_37120, N8I84_07240, N8I84_30270), as in step 28 of module M00087.

## Cobalamin biosynthesis, aerobic, uroporphyrinogen III => precorrin 2 => cobyrinate a,c-diamide (module M00925, partly present)
Step 1: Uroporphyrinogen III <=> Precorrin 2. Reaction R03194 (cobA, N8I84_22980), as in step 6 of module M00846.
Step 2: Precorrin 2 <=> Precorrin 3A. S-Adenosyl-L-methionine + Precorrin 2 <=> S-Adenosyl-L-homocysteine + Precorrin 3A + H+ (R03948, EC 2.1.1.130). Catalysed by precorrin-2/cobalt-factor-2 C20-methyltransferase: cobI.
Step 3: Precorrin 3A <=> Precorrin 3B. Reaction R05217. No gene is listed for this step.
Step 4: Precorrin 3B <=> Precorrin 4. Reaction R05180. No gene is listed for this step.
Step 5: Precorrin 4 <=> Precorrin 5. S-Adenosyl-L-methionine + Precorrin 4 <=> S-Adenosyl-L-homocysteine + Precorrin 5 (R05181, EC 2.1.1.133). Catalysed by precorrin-4/cobalt-precorrin-4 C11-methyltransferase: cobM.
Step 6: Precorrin 5 <=> Precorrin 6X. Precorrin 6X + Acetate + S-Adenosyl-L-homocysteine <=> Precorrin 5 + S-Adenosyl-L-methionine + H2O (R05219, EC 2.1.1.152). Catalysed by precorrin-6A synthase: cobF (N8I84_34565).
Step 7: Precorrin 6X <=> Precorrin 6Y. Precorrin 6Y + NADP+ <=> Precorrin 6X + NADPH + H+ (R05150, EC 1.3.1.54). Catalysed by precorrin-6A/cobalt-precorrin-6A reductase: N8I84_34560.
Step 8: Precorrin 6Y <=> Precorrin 8X. 2 S-Adenosyl-L-methionine + Precorrin 6Y <=> 2 S-Adenosyl-L-homocysteine + Precorrin 8X + CO2 (R05149, EC 2.1.1.132). Catalysed by precorrin-6B C5,15-methyltransferase / cobalt-precorrin-6B C5,C15-methyltransferase: cbiE.
Step 9: Precorrin 8X <=> Hydrogenobyrinate (R05177, EC 5.4.99.61). Catalysed by precorrin-8X/cobalt-precorrin-8 methylmutase: N8I84_10310.
Step 10: Hydrogenobyrinate <=> Hydrogenobyrinate a,c diamide. Hydrogenobyrinate + 2 L-Glutamine + 2 ATP + 2 H2O <=> Hydrogenobyrinate a,c diamide + 2 Orthophosphate + 2 L-Glutamate + 2 ADP (R05224, EC 6.3.5.9). Catalysed by cobyrinic acid a,c-diamide synthase: N8I84_10280.
Step 11: Hydrogenobyrinate a,c diamide <=> Cob(II)yrinate a,c diamide. Hydrogenobyrinate a,c diamide + Cobalt ion + ATP + H2O <=> Cob(II)yrinate a,c diamide + Orthophosphate + ADP + H+ (R05227, EC 6.6.1.2). Catalysed by cobaltochelatase CobN: cobN (N8I84_10265).

## Leucine degradation, leucine => acetoacetate + acetyl-CoA (module M00036, partly present)
Step 1: L-Leucine <=> 4-Methyl-2-oxopentanoate. L-Leucine + 2-Oxoglutarate <=> 4-Methyl-2-oxopentanoate + L-Glutamate (R01090, EC 2.6.1.42). Catalysed by branched-chain amino acid aminotransferase: N8I84_08430, N8I84_27965.
Step 2: 4-Methyl-2-oxopentanoate + Enzyme N6-(lipoyl)lysine => [Dihydrolipoyllysine-residue (2-methylpropanoyl)transferase] S-(3-methylbutanoyl)dihydrolipoyllysine. 4-Methyl-2-oxopentanoate + Thiamin diphosphate <=> 3-Methyl-1-hydroxybutyl-ThPP + CO2 (R07601, EC 1.2.4.4). Catalysed by 2-oxoisovalerate dehydrogenase E1 component subunit alpha: pdhA (N8I84_21105), pdhA (N8I84_21155); 2-oxoisovalerate dehydrogenase E1 component subunit beta: N8I84_21110, N8I84_21160. Then: 3-Methyl-1-hydroxybutyl-ThPP + Enzyme N6-(lipoyl)lysine <=> [Dihydrolipoyllysine-residue (2-methylpropanoyl)transferase] S-(3-methylbutanoyl)dihydrolipoyllysine + Thiamin diphosphate (R07602, EC 1.2.4.4). Catalysed by 2-oxoisovalerate dehydrogenase E1 component subunit alpha: pdhA; 2-oxoisovalerate dehydrogenase E1 component subunit beta: N8I84_21110, N8I84_21160.
Step 3: [Dihydrolipoyllysine-residue (2-methylpropanoyl)transferase] S-(3-methylbutanoyl)dihydrolipoyllysine <=> 3-Methylbutanoyl-CoA + Enzyme N6-(dihydrolipoyl)lysine. 3-Methylbutanoyl-CoA + Enzyme N6-(dihydrolipoyl)lysine <=> CoA + [Dihydrolipoyllysine-residue (2-methylpropanoyl)transferase] S-(3-methylbutanoyl)dihydrolipoyllysine (R04097, EC 2.3.1.168). Catalysed by 2-oxoisovalerate dehydrogenase E2 component (dihydrolipoyl transacylase): N8I84_21115, N8I84_21165.
Step 4: Enzyme N6-(dihydrolipoyl)lysine <=> Enzyme N6-(lipoyl)lysine. Reaction R07618 (lpdA), as in step 6 of module M00009.
Step 5: From the product of step 3: 3-Methylbutanoyl-CoA <=> 3-Methylcrotonyl-CoA. 3-Methylbutanoyl-CoA + FAD <=> 3-Methylcrotonyl-CoA + FADH2 (R04095, EC 1.3.8.7). Catalysed by acyl-CoA dehydrogenase: N8I84_09310, N8I84_30155.
Step 6: 3-Methylcrotonyl-CoA <=> 3-Methylglutaconyl-CoA. ATP + 3-Methylcrotonyl-CoA + HCO3- <=> ADP + Orthophosphate + 3-Methylglutaconyl-CoA (R04138, EC 6.4.1.4). Catalysed by 3-methylcrotonyl-CoA carboxylase alpha subunit: N8I84_15315; 3-methylcrotonyl-CoA carboxylase beta subunit: N8I84_15310.
Step 7: 3-Methylglutaconyl-CoA <=> (S)-3-Hydroxy-3-methylglutaryl-CoA. Reaction R02085. No gene is listed for this step.
Step 8: (S)-3-Hydroxy-3-methylglutaryl-CoA <=> Acetoacetate. (S)-3-Hydroxy-3-methylglutaryl-CoA <=> Acetyl-CoA + Acetoacetate (R01360, EC 4.1.3.4). Catalysed by hydroxymethylglutaryl-CoA lyase: N8I84_15320.

## Heme biosynthesis, plants and bacteria, glutamate => heme (module M00121, partly present)
Step 1: L-Glutamate <=> L-Glutamyl-tRNA(Glu). tRNA(Glu) + L-Glutamate + ATP <=> L-Glutamyl-tRNA(Glu) + Diphosphate + AMP (R05578, EC 6.1.1.17). Catalysed by glutamyl-tRNA synthetase: gltX (N8I84_28060), gltX (N8I84_35205).
Step 2: L-Glutamyl-tRNA(Glu) <=> (S)-4-Amino-5-oxopentanoate. Reaction R04109 (N8I84_22970), as in step 1 of module M00846.
Step 3: (S)-4-Amino-5-oxopentanoate <=> 5-Aminolevulinate. Reaction R02272 (hemL, N8I84_34845), as in step 2 of module M00846.
Step 4: 5-Aminolevulinate <=> Porphobilinogen. Reaction R00036 (hemB), as in step 3 of module M00846.
Step 5: Porphobilinogen <=> Hydroxymethylbilane. Reaction R00084 (hemC), as in step 4 of module M00846.
Step 6: Hydroxymethylbilane <=> Uroporphyrinogen III. Reaction R03165 (N8I84_16225, N8I84_22980), as in step 5 of module M00846.
Step 7: Uroporphyrinogen III <=> Coproporphyrinogen III. Uroporphyrinogen III <=> Coproporphyrinogen III + 4 CO2 (R03197, EC 4.1.1.37). Catalysed by uroporphyrinogen decarboxylase: hemE (N8I84_30290).
Step 8: Coproporphyrinogen III <=> Protoporphyrinogen IX. Reaction R03220 or R06895. No gene is listed for this step.
Step 9: Protoporphyrinogen IX <=> Protoporphyrin. Protoporphyrinogen IX + 3 Oxygen <=> Protoporphyrin + 3 Hydrogen peroxide (R03222, EC 1.3.3.4). Catalysed by protoporphyrinogen/coproporphyrinogen III oxidase: hemG (N8I84_30320).
Step 10: Protoporphyrin <=> Heme. Reaction R00310. No gene is listed for this step.

## Heme biosynthesis, bacteria, glutamyl-tRNA => coproporphyrin III => heme (module M00926, partly present)
Step 1: L-Glutamyl-tRNA(Glu) <=> (S)-4-Amino-5-oxopentanoate. Reaction R04109 (N8I84_22970), as in step 1 of module M00846.
Step 2: (S)-4-Amino-5-oxopentanoate <=> 5-Aminolevulinate. Reaction R02272 (hemL, N8I84_34845), as in step 2 of module M00846.
Step 3: 5-Aminolevulinate <=> Porphobilinogen. Reaction R00036 (hemB), as in step 3 of module M00846.
Step 4: Porphobilinogen <=> Hydroxymethylbilane. Reaction R00084 (hemC), as in step 4 of module M00846.
Step 5: Hydroxymethylbilane <=> Uroporphyrinogen III. Reaction R03165 (N8I84_16225, N8I84_22980), as in step 5 of module M00846.
Step 6: Uroporphyrinogen III <=> Coproporphyrinogen III. Reaction R03197 (hemE), as in step 7 of module M00121.
Step 7: Coproporphyrinogen III <=> Coproporphyrin III. Coproporphyrinogen III + 3 Oxygen <=> Coproporphyrin III + 3 Hydrogen peroxide (R04178, EC 1.3.3.15). Catalysed by protoporphyrinogen/coproporphyrinogen III oxidase: hemG.
Step 8: Coproporphyrin III <=> Fe-coproporphyrin III. Reaction R11329. No gene is listed for this step.
Step 9: Fe-coproporphyrin III <=> Heme. Fe-coproporphyrin III + 2 Hydrogen peroxide <=> Heme + 2 CO2 + 4 H2O (R11522, EC 1.3.98.5). Catalysed by hydrogen peroxide-dependent heme synthase: N8I84_30325.

## Methionine biosynthesis, aspartate => homoserine => methionine (module M00017, partly present)
Step 1: L-Aspartate <=> 4-Phospho-L-aspartate. Reaction R00480 (N8I84_22080), as in step 1 of module M00016.
Step 2: 4-Phospho-L-aspartate <=> L-Aspartate 4-semialdehyde. Reaction R02291 (N8I84_14480, N8I84_22085), as in step 2 of module M00016.
Step 3: L-Aspartate 4-semialdehyde <=> L-Homoserine. Reaction R01773 (N8I84_06065, N8I84_27070), as in step 3 of module M00018. Alternatively: Reaction R01775 (N8I84_06065, N8I84_27070), as in step 3 of module M00018.
Step 4: L-Homoserine <=> O-Succinyl-L-homoserine. Reaction R01777. No gene is listed for this step.
Step 5: O-Succinyl-L-homoserine <=> L-Cystathionine. O-Succinyl-L-homoserine + L-Cysteine <=> L-Cystathionine + Succinate (R03260, EC 2.5.1.48). Catalysed by cystathionine gamma-synthase: N8I84_25165.
Step 6: From the product of step 3: L-Homoserine <=> O-Phospho-L-homoserine. Reaction R01771 (thrB), as in step 4 of module M00018.
Step 7: O-Phospho-L-homoserine <=> L-Cystathionine. Reaction R13363. No gene is listed for this step.
Step 8: L-Cystathionine <=> L-Homocysteine. Reaction R01286. No gene is listed for this step.
